Drug metabolism - other enzymes in Phascolarctobacterium succinatutens
Subsystem of 626940.1115 (emmamglass/ProbioticsAndWomensHealth), a genome-scale metabolic model of Phascolarctobacterium succinatutens. It holds 10 reactions and 11 genes.
The model file names no subsystems; reactions are grouped by the subsystem or pathway that their identifiers have in BiGG, VMH, KEGG or MetaCyc, so a group may be only a fragment of its pathway.
The model names genes by KEGG entries, such as ain:Acin_0515. These are probably homologs, not this organism's own genes.

- 5'-Deoxy-5-fluorocytidine + H2O + H+ <=> Doxifluridine + NH3 in the cytosol. 5'-deoxy-5-fluorocytidine aminohydrolase (EC 3.5.4.5), encoded by ain:Acin_0515.
- Acetylhydrazine + Acetyl-CoA => Diacetylhydrazine + CoA in the cytosol. acetyl-CoA:acetylhydrazine N-acetyltransferase (EC 2.3.1.5), encoded by pow:IJ21_44790.
- Isoniazid + Acetyl-CoA => N-Acetylisoniazid + CoA in the cytosol. acetyl-CoA: isoniazid N-acetyltransferase (EC 2.3.1.5), encoded by pow:IJ21_44790.
- 5-FU + Ribose 1-phosphate => 5-Fluorouridine + Phosphate in the cytosol. 5-fluorouridine:phosphate alpha-D-ribosyltransferase (EC 2.4.2.3), encoded by spoa:EQM13_03920 or pfac:PFJ30894_02102.
- ATP + 5-Fluorouridine <=> 5-Fluorouridine monophosphate + ADP + H+ in the cytosol. ATP:5-fluorouridine 5'-phosphotransferase (EC 2.7.1.48), encoded by pfac:PFJ30894_01838.
- 6-Methylmercaptopurine + PRPP <=> 6-Methylthioinosine-5'-monophosphate + PPi + H+ in the cytosol. 6-Methylthiopurine 5'-Monophosphate Ribonucleotide:Diphosphate Phospho-D-Ribosyltransferase (EC 2.4.2.8), encoded by pfac:PFJ30894_02371.
- Mercaptopurine + PRPP <=> 6-Thioinosine 5'-monophosphate + PPi + H+ in the cytosol. 6-Thioinosine 5'-Monophosphate:Diphosphate Phospho-D-Ribosyltransferase (EC 2.4.2.8), encoded by pfac:PFJ30894_02371.
- 6-Thioinosine 5'-monophosphate + H2O + NAD <=> 6-Thioxanthine 5'-monophosphate + NADH + H+ in the cytosol. 6-thioinosine 5'-monophosphate:NAD+ oxidoreductase (EC 1.1.1.205), encoded by halp:DOS48_04445 or atm:ANT_08520 or malg:MALG_01562 or pfac:PFJ30894_01061.
- H2O + ATP + L-Glutamine + 6-Thioxanthine 5'-monophosphate <=> 6-Thioguanosine monophosphate + PPi + AMP + L-Glutamate + 3 H+ in the cytosol. 6-Thioxanthine 5'-Monophosphate:L-Glutamine Amido-Ligase (Amp-Forming) (EC 6.3.5.2), encoded by fpra:CG447_13935.
- Thioguanine + PRPP <=> PPi + H+ + 6-Thioguanosine monophosphate in the cytosol. 6-Thioguanosine Monophosphate:Diphosphate Phospho-D-Ribosyltransferase (EC 2.4.2.8), encoded by pfac:PFJ30894_02371.

Genes: ain:Acin_0515, halp:DOS48_04445, atm:ANT_08520, malg:MALG_01562, pfac:PFJ30894_01061, fpra:CG447_13935, pow:IJ21_44790, spoa:EQM13_03920, pfac:PFJ30894_02102, pfac:PFJ30894_01838, pfac:PFJ30894_02371